Cardiolipin Biosynthesis CL(13:0/14:0/i-15:0/16:0) (SMP0666438)

Organism: Rattus norvegicus
Category: Metabolite Pathway / Metabolic
Propagated by homology from SMP0225750

Description
Cardiolipin (CL) is an important component of the inner mitochondrial membrane where it constitutes about 20% of the total lipid composition. It is essential for the optimal function of numerous enzymes that are involved in mitochondrial energy metabolism (Wikipedia). Cardiolipin biosynthesis occurs mainly in the mitochondria, but there also exists an alternative synthesis route for CDP-diacylglycerol that takes place in the endoplasmic reticulum. This second route may supplement this pathway. All membrane-localized enzymes are coloured dark green in the image. First, dihydroxyacetone phosphate (or glycerone phosphate) from glycolysis is used by the cytosolic enzyme glycerol-3-phosphate dehydrogenase [NAD(+)] to synthesize sn-glycerol 3-phosphate. Second, the mitochondrial outer membrane enzyme glycerol-3-phosphate acyltransferase esterifies an acyl-group to the sn-1 position of sn-glycerol 3-phosphate to form 1-acyl-sn-glycerol 3-phosphate (lysophosphatidic acid or LPA). Third, the enzyme 1-acyl-sn-glycerol-3-phosphate acyltransferase converts LPA into phosphatidic acid (PA or 1,2-diacyl-sn-glycerol 3-phosphate) by esterifying an acyl-group to the sn-2 position of the glycerol backbone. PA is then transferred to the inner mitochondrial membrane to continue cardiolipin synthesis. Fourth, magnesium-dependent phosphatidate cytidylyltransferase catalyzes the conversion of PA into CDP-diacylglycerol. Fifth, CDP-diacylglycerol--glycerol-3-phosphate 3-phosphatidyltransferase synthesizes phosphatidylglycerophosphate (PGP). Sixth, phosphatidylglycerophosphatase and protein-tyrosine phosphatase dephosphorylates PGP to form phosphatidylglycerol (PG). Last, cardiolipin synthase catalyzes the synthesis of cardiolipin by transferring a phosphatidyl group from a second CDP-diacylglycerol to PG. It requires a divalent metal cation cofactor.

References
PMID 15057822, PMID 22673903, PMID 15489334, PMID 15632090